Drug metabolism - cytochrome P450 in Haemophilus influenzae R2866
Subsystem of 262728.6 (emmamglass/PATHGENN), a genome-scale metabolic model of Haemophilus influenzae R2866. It holds 4 reactions and 3 genes.
The model file names no subsystems; reactions are grouped by the subsystem or pathway that their identifiers have in BiGG, VMH, KEGG or MetaCyc, so a group may be only a fragment of its pathway.
Gene identifiers with a prefix, such as cmp:Cha6605_2176, appear to be sequence matches in KEGG and can belong to other species.

1. 4-Glutathionyl Cyclophosphamide Hydrolase (rxn11808_c), EC 2.5.1.18
   Aldophosphamide + GSH <-> 4-Glutathionyl cyclophosphamide + H2O  (cytosol)
   Genes: cmp:Cha6605_2176 or hiz:R2866_0486

2. 2-phenyl-1,3-propanediol monocarbamate:NAD+ oxidoreductase (rxn11834_c), EC 1.1.1.1
   2-Phenyl-1,3-propanediol monocarbamate + NAD <-> 3-Carbamoyl-2-phenylpropionaldehyde + NADH + H+  (cytosol)
   Genes: hiz:R2866_0404

3. 4-hydroxy-5-phenyltetrahydro-1,3-oxazin-2-one:NAD+ oxidoreductase (rxn11838_c), EC 1.1.1.1
   4-Hydroxy-5-phenyltetrahydro-1,3-oxazin-2-one + NAD -> 5-Phenyl-1,3-oxazinane-2,4-dione + NADH + H+  (cytosol)
   Genes: hiz:R2866_0404

4. alcophosphamide:NAD+ oxidoreductase (rxn11809_c), EC 1.1.1.1
   NADH + H+ + Aldophosphamide <-> Alcophosphamide + NAD  (cytosol)
   Genes: hiz:R2866_0404

Genes: cmp:Cha6605_2176, hiz:R2866_0486, hiz:R2866_0404